Biosynthesis of secondary metabolites - Leminorella richardii (part 2 of 3)
KEGG pathway lri01110
Organism: Leminorella richardii (Prokaryotes > Bacteria > Enterobacteria > Leminorella)
Projected from a reference pathway through KEGG orthologs, so not all of it need apply to this organism.

## Phenylalanine biosynthesis, chorismate => phenylpyruvate => phenylalanine (module M00024, complete in this genome)
2) Prephenate <=> Phenylpyruvate. Prephenate <=> Phenylpyruvate + H2O + CO2 (R01373, EC 4.2.1.51, 4.2.1.91). Catalysed by cyclohexadienyl dehydratase: pheC (NCTC12151_00836); chorismate mutase / prephenate dehydratase: pheA.
3) Phenylpyruvate <=> L-Phenylalanine. L-Phenylalanine + 2-Oxoglutarate <=> Phenylpyruvate + L-Glutamate (R00694, EC 2.6.1.1, 2.6.1.57, 2.6.1.9). Catalysed by aspartate aminotransferase: aspC (NCTC12151_01438); histidinol-phosphate aminotransferase: hisC2, hisC; aromatic-amino-acid transaminase: tyrB (NCTC12151_01602).

## Cysteine biosynthesis, serine => cysteine (module M00021, complete in this genome)
1) L-Serine <=> O-Acetyl-L-serine. L-Serine + Acetyl-CoA <=> O-Acetyl-L-serine + CoA (R00586, EC 2.3.1.30). Catalysed by serine O-acetyltransferase: cysE (NCTC12151_00152).
2) O-Acetyl-L-serine + Hydrogen sulfide <=> L-Cysteine. O-Acetyl-L-serine + Hydrogen sulfide <=> L-Cysteine + Acetate (R00897, EC 2.5.1.47). Catalysed by cysteine synthase: cysK_1 (NCTC12151_01022), cysK_2 (NCTC12151_01163).

## C5 isoprenoid biosynthesis, non-mevalonate pathway (module M00096, partly present)
1) D-Glyceraldehyde 3-phosphate + Pyruvate <=> 1-Deoxy-D-xylulose 5-phosphate. Pyruvate + D-Glyceraldehyde 3-phosphate <=> 1-Deoxy-D-xylulose 5-phosphate + CO2 (R05636, EC 2.2.1.7). Catalysed by 1-deoxy-D-xylulose-5-phosphate synthase: dxs_2 (NCTC12151_02361).
2) 1-Deoxy-D-xylulose 5-phosphate <=> 2-C-Methyl-D-erythritol 4-phosphate. 2-C-Methyl-D-erythritol 4-phosphate + NADP+ <=> 1-Deoxy-D-xylulose 5-phosphate + NADPH + H+ (R05688, EC 1.1.1.267). Catalysed by 1-deoxy-D-xylulose-5-phosphate reductoisomerase: dxr (NCTC12151_00719).
3) 2-C-Methyl-D-erythritol 4-phosphate <=> 4-(Cytidine 5'-diphospho)-2-C-methyl-D-erythritol. 2-C-Methyl-D-erythritol 4-phosphate + CTP <=> 4-(Cytidine 5'-diphospho)-2-C-methyl-D-erythritol + Diphosphate (R05633, EC 2.7.7.60). Catalysed by 2-C-methyl-D-erythritol 4-phosphate cytidylyltransferase: ispD (NCTC12151_01111).
4) 4-(Cytidine 5'-diphospho)-2-C-methyl-D-erythritol <=> 2-Phospho-4-(cytidine 5'-diphospho)-2-C-methyl-D-erythritol. 4-(Cytidine 5'-diphospho)-2-C-methyl-D-erythritol + ATP <=> 2-Phospho-4-(cytidine 5'-diphospho)-2-C-methyl-D-erythritol + ADP (R05634, EC 2.7.1.148). Catalysed by 4-diphosphocytidyl-2-C-methyl-D-erythritol kinase: ispE (NCTC12151_02042).
5) 2-Phospho-4-(cytidine 5'-diphospho)-2-C-methyl-D-erythritol <=> 2-C-Methyl-D-erythritol 2,4-cyclodiphosphate. 2-Phospho-4-(cytidine 5'-diphospho)-2-C-methyl-D-erythritol <=> 2-C-Methyl-D-erythritol 2,4-cyclodiphosphate + CMP (R05637, EC 4.6.1.12). Catalysed by 2-C-methyl-D-erythritol 2,4-cyclodiphosphate synthase: ispF (NCTC12151_01112).
6) 2-C-Methyl-D-erythritol 2,4-cyclodiphosphate <=> 1-Hydroxy-2-methyl-2-butenyl 4-diphosphate. 2-C-Methyl-D-erythritol 2,4-cyclodiphosphate + 2 Reduced ferredoxin <=> 1-Hydroxy-2-methyl-2-butenyl 4-diphosphate + H2O + 2 Oxidized ferredoxin (R08689, EC 1.17.7.1). Catalysed by (E)-4-hydroxy-3-methylbut-2-enyl-diphosphate synthase: ispG (NCTC12151_00883). Alternatively: 1-Hydroxy-2-methyl-2-butenyl 4-diphosphate + H2O + Oxidized flavodoxin <=> 2-C-Methyl-D-erythritol 2,4-cyclodiphosphate + Reduced flavodoxin (R10859, EC 1.17.7.3). Catalysed by (E)-4-hydroxy-3-methylbut-2-enyl-diphosphate synthase: ispG.
7) 1-Hydroxy-2-methyl-2-butenyl 4-diphosphate <=> Isopentenyl diphosphate. 1-Hydroxy-2-methyl-2-butenyl 4-diphosphate + 2 Reduced ferredoxin + 2 H+ <=> Isopentenyl diphosphate + 2 Oxidized ferredoxin + H2O (R05884, EC 1.17.7.4). Catalysed by 4-hydroxy-3-methylbut-2-en-1-yl diphosphate reductase: ispH (NCTC12151_02659).
8) Isopentenyl diphosphate <=> Dimethylallyl diphosphate. Reaction R01123. No gene is listed for this step.

## Lysine biosynthesis, DAP aminotransferase pathway, aspartate => lysine (module M00527, partly present)
1) L-Aspartate <=> 4-Phospho-L-aspartate. Reaction R00480 (lysC, thrA, metL), as in step 1 of module M00018.
2) 4-Phospho-L-aspartate <=> L-Aspartate 4-semialdehyde. Reaction R02291 (asd), as in step 2 of module M00018.
3) L-Aspartate 4-semialdehyde <=> (2S,4S)-4-Hydroxy-2,3,4,5-tetrahydrodipicolinate. L-Aspartate 4-semialdehyde + Pyruvate <=> (2S,4S)-4-Hydroxy-2,3,4,5-tetrahydrodipicolinate + H2O (R10147, EC 4.3.3.7). Catalysed by 4-hydroxy-tetrahydrodipicolinate synthase: dapA_1 (NCTC12151_00982), dapA_2 (NCTC12151_02025), dapA_3 (NCTC12151_03444).
4) (2S,4S)-4-Hydroxy-2,3,4,5-tetrahydrodipicolinate <=> 2,3,4,5-Tetrahydrodipicolinate. 2,3,4,5-Tetrahydrodipicolinate + NAD+ + H2O <=> (2S,4S)-4-Hydroxy-2,3,4,5-tetrahydrodipicolinate + NADH + H+ (R04198, EC 1.17.1.8). Catalysed by 4-hydroxy-tetrahydrodipicolinate reductase: dapB (NCTC12151_02658). Alternatively: 2,3,4,5-Tetrahydrodipicolinate + NADP+ + H2O <=> (2S,4S)-4-Hydroxy-2,3,4,5-tetrahydrodipicolinate + NADPH + H+ (R04199, EC 1.17.1.8). Catalysed by 4-hydroxy-tetrahydrodipicolinate reductase: dapB.
5) 2,3,4,5-Tetrahydrodipicolinate <=> LL-2,6-Diaminoheptanedioate. Reaction R07613. No gene is listed for this step.
6) LL-2,6-Diaminoheptanedioate <=> meso-2,6-Diaminoheptanedioate (R02735, EC 5.1.1.7). Catalysed by diaminopimelate epimerase: dapF (NCTC12151_03564).
7) meso-2,6-Diaminoheptanedioate <=> L-Lysine. meso-2,6-Diaminoheptanedioate <=> L-Lysine + CO2 (R00451, EC 4.1.1.20). Catalysed by diaminopimelate decarboxylase: lysA (NCTC12151_03565).

## Ornithine-ammonia cycle (module M00978, partly present)
1) Ammonia <=> L-Glutamine. ATP + L-Glutamate + Ammonia <=> ADP + Orthophosphate + L-Glutamine (R00253, EC 6.3.1.2). Catalysed by glutamine synthetase: glnA (NCTC12151_00042).
2) L-Glutamine <=> Carbamoyl phosphate. 2 ATP + L-Glutamine + HCO3- + H2O <=> 2 ADP + Orthophosphate + L-Glutamate + Carbamoyl phosphate (R00575, EC 6.3.5.5). Catalysed by carbamoyl-phosphate synthase large subunit: carB (NCTC12151_02656); carbamoyl-phosphate synthase small subunit: carA (NCTC12151_02657).
3) Carbamoyl phosphate <=> L-Citrulline. Carbamoyl phosphate + L-Ornithine <=> Orthophosphate + L-Citrulline (R01398, EC 2.1.3.3). Catalysed by ornithine carbamoyltransferase: argI (NCTC12151_00827).
4) L-Citrulline <=> N-(L-Arginino)succinate. ATP + L-Citrulline + L-Aspartate <=> AMP + Diphosphate + N-(L-Arginino)succinate (R01954, EC 6.3.4.5). Catalysed by argininosuccinate synthase: argG (NCTC12151_03400).
5) N-(L-Arginino)succinate <=> L-Arginine. N-(L-Arginino)succinate <=> Fumarate + L-Arginine (R01086, EC 4.3.2.1). Catalysed by argininosuccinate lyase: argH_1 (NCTC12151_00118), argH_2 (NCTC12151_00601), argH_3 (NCTC12151_02109).
6) L-Arginine <=> CO2 + Ammonia. Reaction R13308. No gene is listed for this step.

## Glyoxylate cycle (module M00012, partly present)
1) Acetyl-CoA + Oxaloacetate <=> Citrate. Citrate + CoA <=> Acetyl-CoA + H2O + Oxaloacetate (R00351, EC 2.3.3.1). Catalysed by citrate synthase: gltA_1 (NCTC12151_02193).
2) Citrate <=> cis-Aconitate. Citrate <=> cis-Aconitate + H2O (R01325, EC 4.2.1.3). Catalysed by aconitate hydratase 2 / 2-methylisocitrate dehydratase: acnB (NCTC12151_02584); aconitate hydratase A / 2-methylisocitrate dehydratase: acnA_1 (NCTC12151_02745), acnA_2 (NCTC12151_02746).
3) cis-Aconitate <=> Isocitrate. Isocitrate <=> cis-Aconitate + H2O (R01900, EC 4.2.1.3). Catalysed by aconitate hydratase 2 / 2-methylisocitrate dehydratase: acnB; aconitate hydratase A / 2-methylisocitrate dehydratase: acnA_1, acnA_2.
4) Isocitrate <=> Glyoxylate. Reaction R00479. No gene is listed for this step.
5) Acetyl-CoA + Glyoxylate => (S)-Malate. Reaction R00472 or R00473 then R10612. No gene is listed for this step.
6) (S)-Malate <=> Oxaloacetate. (S)-Malate + NAD+ <=> Oxaloacetate + NADH + H+ (R00342, EC 1.1.1.37). Catalysed by malate dehydrogenase: mdh (NCTC12151_03069).

## Pantothenate biosynthesis, valine/L-aspartate => pantothenate (module M00119, partly present)
1) L-Valine <=> 3-Methyl-2-oxobutanoic acid. Reaction R01214 (ilvE), as in step 5 of module M00019.
2) 3-Methyl-2-oxobutanoic acid <=> 2-Dehydropantoate. Reaction R01226. No gene is listed for this step.
3) 2-Dehydropantoate <=> (R)-Pantoate. (R)-Pantoate + NADP+ <=> 2-Dehydropantoate + NADPH + H+ (R02472, EC 1.1.1.169). Catalysed by 2-dehydropantoate 2-reductase: panE (NCTC12151_00466).
4) New starting compound: L-Aspartate <=> beta-Alanine. Reaction R00489. No gene is listed for this step.
5) (R)-Pantoate + beta-Alanine <=> Pantothenate. ATP + (R)-Pantoate + beta-Alanine <=> AMP + Diphosphate + Pantothenate (R02473, EC 6.3.2.1). Catalysed by pantoate--beta-alanine ligase: panC (NCTC12151_01545).

## Trehalose biosynthesis, D-glucose-1P => trehalose (module M00565, partly present)
1) D-Glucose 1-phosphate <=> ADP-glucose. ATP + D-Glucose 1-phosphate <=> Diphosphate + ADP-glucose (R00948, EC 2.7.7.27). Catalysed by glucose-1-phosphate adenylyltransferase: glgC (NCTC12151_02116).
2) ADP-glucose <=> Amylose. ADP-glucose + Amylose <=> ADP + Amylose (R02421, EC 2.4.1.21). Catalysed by starch synthase: glgA (NCTC12151_02117).
3) Amylose <=> Starch (R02110, EC 2.4.1.18). Catalysed by 1,4-alpha-glucan branching enzyme: glgB (NCTC12151_02114).
4) Starch <=> Maltodextrin. Reaction R11261. No gene is listed for this step.
5) Maltodextrin <=> 1-alpha-D-[(1->4)-alpha-D-Glucosyl](n-1)-alpha-D-glucopyranoside. Reaction R01824. No gene is listed for this step.
6) 1-alpha-D-[(1->4)-alpha-D-Glucosyl](n-1)-alpha-D-glucopyranoside <=> alpha,alpha-Trehalose. Reaction R11256. No gene is listed for this step.

## C10-C20 isoprenoid biosynthesis, bacteria (module M00364, partly present)
1) Dimethylallyl diphosphate + Isopentenyl diphosphate <=> Geranyl diphosphate. Dimethylallyl diphosphate + Isopentenyl diphosphate <=> Diphosphate + Geranyl diphosphate (R01658, EC 2.5.1.1). Catalysed by farnesyl diphosphate synthase: ispA (NCTC12151_02360).
2) Geranyl diphosphate + Isopentenyl diphosphate <=> trans,trans-Farnesyl diphosphate. Geranyl diphosphate + Isopentenyl diphosphate <=> Diphosphate + trans,trans-Farnesyl diphosphate (R02003, EC 2.5.1.10). Catalysed by farnesyl diphosphate synthase: ispA.
3) trans,trans-Farnesyl diphosphate + Isopentenyl diphosphate <=> Geranylgeranyl diphosphate. Reaction R02061. No gene is listed for this step.

## dTDP-L-Rha biosynthesis, Glc-1P => dTDP-L-Rha (module M00793, partly present)
1) D-Glucose 1-phosphate <=> dTDP-glucose. dTTP + D-Glucose 1-phosphate <=> Diphosphate + dTDP-glucose (R02328, EC 2.7.7.24). Catalysed by glucose-1-phosphate thymidylyltransferase: rmlA2 (NCTC12151_03588).
2) dTDP-glucose <=> dTDP-4-oxo-6-deoxy-D-glucose. dTDP-glucose <=> dTDP-4-oxo-6-deoxy-D-glucose + H2O (R06513, EC 4.2.1.46). Catalysed by dTDP-glucose 4,6-dehydratase: rffG (NCTC12151_03589).
3) dTDP-4-oxo-6-deoxy-D-glucose <=> dTDP-4-dehydro-beta-L-rhamnose. Reaction R06514. No gene is listed for this step.
4) dTDP-4-dehydro-beta-L-rhamnose <=> dTDP-L-rhamnose. Reaction R02777. No gene is listed for this step.

## Further reactions
Acetyl-CoA <=> Acetoacetyl-CoA. 2 Acetyl-CoA <=> CoA + Acetoacetyl-CoA (R00238, EC 2.3.1.9). Catalysed by acetyl-CoA C-acetyltransferase: thlA_1 (NCTC12151_00384), thlA_2 (NCTC12151_00504), thlA_3 (NCTC12151_00583), thlA_4 (NCTC12151_03159).
trans-Anhydromevalonate 5-phosphate <=> Isopentenyl phosphate. trans-Anhydromevalonate 5-phosphate <=> Isopentenyl phosphate + CO2 (R12895, EC 4.1.1.126). Catalysed by flavin prenyltransferase: pad1_1, pad1_2.
2-Phosphoglycolate <=> Glycolate. 2-Phosphoglycolate + H2O <=> Glycolate + Orthophosphate (R01334, EC 3.1.3.18). Catalysed by phosphoglycolate phosphatase: gph (NCTC12151_00272).
Hydrogen peroxide <=> Oxygen. 2 Hydrogen peroxide <=> Oxygen + 2 H2O (R00009, EC 1.11.1.6). Catalysed by catalase: katA (NCTC12151_01285).
Glycine <=> L-Serine. 5,10-Methylenetetrahydrofolate + Glycine + H2O <=> Tetrahydrofolate + L-Serine (R00945, EC 2.1.2.1). Catalysed by glycine hydroxymethyltransferase: glyA (NCTC12151_00856).
Hydroxypyruvate <=> D-Glycerate. D-Glycerate + NAD+ <=> Hydroxypyruvate + NADH + H+ (R01388, EC 1.1.1.29, 1.1.1.81). Catalysed by glycerate dehydrogenase: hprA (NCTC12151_02998); glyoxylate/hydroxypyruvate/2-ketogluconate reductase: ghrB (NCTC12151_00016).
Hydroxypyruvate <=> D-Glycerate. D-Glycerate + NADP+ <=> Hydroxypyruvate + NADPH + H+ (R01392, EC 1.1.1.79, 1.1.1.81). Catalysed by glyoxylate/hydroxypyruvate/2-ketogluconate reductase: ghrB.
Glycine <=> Ammonia. Glycine + Tetrahydrofolate + NAD+ <=> 5,10-Methylenetetrahydrofolate + Ammonia + CO2 + NADH + H+ (R01221, EC 1.4.1.27). Catalysed by glycine cleavage system P protein (glycine dehydrogenase): gcvP (NCTC12151_00557); dihydrolipoyl dehydrogenase: lpdA (NCTC12151_02586), pdhD (NCTC12151_03373); glycine cleavage system T protein (aminomethyltransferase): gcvT (NCTC12151_00555); glycine cleavage system H protein: gcvH (NCTC12151_00556).
3,4-Dihydroxy-L-phenylalanine <=> 4,5-seco-Dopa. 3,4-Dihydroxy-L-phenylalanine + Oxygen <=> 4,5-seco-Dopa (R08836, EC 1.13.11.-). Catalysed by 4,5-DOPA dioxygenase extradiol: ygiD (NCTC12151_02765).
Anthraniloyl-CoA <=> 2-Methylquinolin-4-ol. Anthraniloyl-CoA + 2 Malonyl-CoA <=> 2-Methylquinolin-4-ol + 3 CO2 + 3 CoA (R12049, EC 2.3.1.-). Catalysed by acyl carrier protein: acpP_1 (NCTC12151_01921), acpP_2 (NCTC12151_03691), NCTC12151_03692.
Indoleglycerol phosphate <=> Indole. Indoleglycerol phosphate <=> Indole + D-Glyceraldehyde 3-phosphate (R02340, EC 4.2.1.20). Catalysed by tryptophan synthase alpha chain: trpA; tryptophan synthase beta chain: trpB.
L-Methionine <=> S-Adenosyl-L-methionine. Orthophosphate + Diphosphate + S-Adenosyl-L-methionine <=> ATP + L-Methionine + H2O (R00177, EC 2.5.1.6). Catalysed by S-adenosylmethionine synthetase: metK (NCTC12151_00528).
Prephenate <=> L-Arogenate. Oxaloacetate + L-Arogenate <=> L-Aspartate + Prephenate (R01731, EC 2.6.1.57). Catalysed by aromatic-amino-acid transaminase: tyrB.
L-Arogenate <=> L-Phenylalanine. L-Arogenate <=> L-Phenylalanine + H2O + CO2 (R00691, EC 4.2.1.51, 4.2.1.91). Catalysed by cyclohexadienyl dehydratase: pheC; chorismate mutase / prephenate dehydratase: pheA.
L-Glutamate + L-Cysteine => gamma-L-Glutamyl-L-cysteine. ATP + L-Glutamate + L-Cysteine <=> ADP + Orthophosphate + gamma-L-Glutamyl-L-cysteine (R00894, EC 6.3.2.2). Catalysed by glutamate---cysteine ligase: gshA (NCTC12151_01058).
trans,trans-Farnesyl diphosphate <=> di-trans,poly-cis-Undecaprenyl diphosphate. trans,trans-Farnesyl diphosphate + 8 Isopentenyl diphosphate <=> di-trans,poly-cis-Undecaprenyl diphosphate + 8 Diphosphate (R06447, EC 2.5.1.31). Catalysed by undecaprenyl diphosphate synthase: uppS (NCTC12151_00720).
trans,trans-Farnesyl diphosphate <=> all-trans-Octaprenyl diphosphate. trans,trans-Farnesyl diphosphate + 5 Isopentenyl diphosphate <=> all-trans-Octaprenyl diphosphate + 5 Diphosphate (R09248, EC 2.5.1.90). Catalysed by octaprenyl-diphosphate synthase: ispB (NCTC12151_03065).
Acyl-carrier protein + Malonyl-CoA <=> Malonyl-[acyl-carrier protein]. Malonyl-CoA + Acyl-carrier protein <=> CoA + Malonyl-[acyl-carrier protein] (R01626, EC 2.3.1.39). Catalysed by [acyl-carrier-protein] S-malonyltransferase: fabD (NCTC12151_01923).
Acetyl-CoA <=> Malonyl-CoA. ATP + Acetyl-CoA + HCO3- <=> ADP + Orthophosphate + Malonyl-CoA (R00742, EC 6.4.1.2). Catalysed by acetyl-CoA carboxylase, biotin carboxylase subunit: accC (NCTC12151_02963); acetyl-CoA carboxylase carboxyl transferase subunit alpha: accA (NCTC12151_00731); acetyl-CoA carboxylase carboxyl transferase subunit beta: accD (NCTC12151_02324); acetyl-CoA carboxylase biotin carboxyl carrier protein: accB (NCTC12151_02962).
Acetate <=> Acetyl-CoA. ATP + Acetate + CoA <=> AMP + Diphosphate + Acetyl-CoA (R00235, EC 6.2.1.1). Catalysed by acetyl-CoA synthetase: acs (NCTC12151_03264).
Malonyl-CoA <=> Dodecanoyl-[acyl-carrier protein]. Malonyl-CoA + Acetyl-CoA <=> Dodecanoyl-[acyl-carrier protein] (R11671). Catalysed by 3-oxoacyl-[acyl-carrier protein] reductase: fabG_3 (NCTC12151_00385), fabG_4 (NCTC12151_00584), fabG_5 (NCTC12151_01922), fabG_8 (NCTC12151_03680); enoyl-[acyl-carrier protein] reductase I: fabI (NCTC12151_01878); [acyl-carrier-protein] S-malonyltransferase: fabD.
L-Aspartate <=> Oxaloacetate. L-Aspartate + 2-Oxoglutarate <=> Oxaloacetate + L-Glutamate (R00355, EC 2.6.1.1). Catalysed by aspartate aminotransferase: aspC.
Oxaloacetate <=> Phosphoenolpyruvate. ATP + Oxaloacetate <=> ADP + Phosphoenolpyruvate + CO2 (R00341, EC 4.1.1.49). Catalysed by phosphoenolpyruvate carboxykinase (ATP): pckA (NCTC12151_00245).
Phosphoenolpyruvate + Glycerone <=> Pyruvate + Glycerone phosphate (R01012, EC 2.7.1.121). Catalysed by phosphoenolpyruvate---glycerone phosphotransferase subunit DhaK: dhaK (NCTC12151_02843).
Pyruvate <=> Phosphoenolpyruvate. ATP + Pyruvate + H2O <=> AMP + Phosphoenolpyruvate + Orthophosphate (R00199, EC 2.7.9.2). Catalysed by pyruvate, water dikinase: ppsA (NCTC12151_01722).
Pyruvate <=> Phosphoenolpyruvate. ATP + Pyruvate <=> ADP + Phosphoenolpyruvate (R00200, EC 2.7.1.40). Catalysed by pyruvate kinase: pykF (NCTC12151_01860), pykA (NCTC12151_01983).
Pyruvate <=> Acetyl-CoA. Pyruvate + CoA + NAD+ <=> Acetyl-CoA + CO2 + NADH + H+ (R00209, EC 1.2.1.104). Catalysed by pyruvate dehydrogenase E1 component: aceE (NCTC12151_02588); dihydrolipoyl dehydrogenase: lpdA, pdhD; pyruvate dehydrogenase E2 component (dihydrolipoyllysine-residue acetyltransferase): aceF (NCTC12151_02587).
Pyruvate <=> Acetyl-CoA. 2 Reduced ferredoxin + Acetyl-CoA + CO2 + 2 H+ <=> 2 Oxidized ferredoxin + Pyruvate + CoA (R01196, EC 1.2.7.1). Catalysed by pyruvate-ferredoxin/flavodoxin oxidoreductase: porA (NCTC12151_01729).
4-Coumarate <=> 4-Hydroxystyrene. 4-Coumarate <=> 4-Hydroxystyrene + CO2 (R02952, EC 4.1.1.102). Catalysed by flavin prenyltransferase: pad1_1, pad1_2.
L-Tyrosine <=> 3-(4-Hydroxyphenyl)pyruvate. L-Tyrosine + 2-Oxoglutarate <=> 3-(4-Hydroxyphenyl)pyruvate + L-Glutamate (R00734, EC 2.6.1.1, 2.6.1.57, 2.6.1.9). Catalysed by aspartate aminotransferase: aspC; histidinol-phosphate aminotransferase: hisC2, hisC; aromatic-amino-acid transaminase: tyrB.
Dimethylallyl diphosphate <=> tRNA containing 6-isopentenyladenosine. Dimethylallyl diphosphate + tRNA adenine <=> Diphosphate + tRNA containing 6-isopentenyladenosine (R01122, EC 2.5.1.75). Catalysed by tRNA dimethylallyltransferase: miaA (NCTC12151_03119).
Dimethylallyl diphosphate <=> 1-Hydroxy-2-methyl-2-butenyl 4-diphosphate. Dimethylallyl diphosphate + 2 Oxidized ferredoxin + H2O <=> 1-Hydroxy-2-methyl-2-butenyl 4-diphosphate + 2 Reduced ferredoxin + 2 H+ (R08210, EC 1.17.7.4). Catalysed by 4-hydroxy-3-methylbut-2-en-1-yl diphosphate reductase: ispH.
Menaquinone <=> Menaquinol. Menaquinone + H+ + NADH <=> Menaquinol + NAD+ (R02964, EC 1.6.5.2). Catalysed by NAD(P)H dehydrogenase (quinone): wrbA (NCTC12151_02142).
Phylloquinol <=> Phylloquinone. Phylloquinone + NADH + H+ <=> Phylloquinol + NAD+ (R03816, EC 1.6.5.2). Catalysed by NAD(P)H dehydrogenase (quinone): wrbA.
Diacetyl <=> (S)-Acetoin. Diacetyl + NADH + H+ <=> (S)-Acetoin + NAD+ (R09078, EC 1.1.1.304). Catalysed by meso-butanediol dehydrogenase / (S,S)-butanediol dehydrogenase / diacetyl reductase: fabG_2 (NCTC12151_00251).
L-Valine <=> 3-Methyl-2-oxobutanoic acid. L-Valine + Pyruvate <=> 3-Methyl-2-oxobutanoic acid + L-Alanine (R01215, EC 2.6.1.66). Catalysed by valine--pyruvate aminotransferase: norG (NCTC12151_00015); alanine-synthesizing transaminase: NCTC12151_01242.
2-Oxoglutarate <=> Succinyl-CoA. 2-Oxoglutarate + CoA + NAD+ <=> Succinyl-CoA + CO2 + NADH + H+ (R08549, EC 1.2.1.105). Catalysed by 2-oxoglutarate dehydrogenase E1 component: sucA (NCTC12151_02192); dihydrolipoyl dehydrogenase: lpdA, pdhD; 2-oxoglutarate dehydrogenase E2 component (dihydrolipoamide succinyltransferase): sucB (NCTC12151_02191).
L-Glutamate <=> 2-Oxoglutarate. 2 L-Glutamate + NADP+ <=> L-Glutamine + 2-Oxoglutarate + NADPH + H+ (R00114, EC 1.4.1.13). Catalysed by glutamate synthase (NADPH) large chain: gltB (NCTC12151_02900); glutamate synthase (NADPH) small chain: gltD_2 (NCTC12151_02901).
L-Glutamate <=> L-Glutamyl 5-phosphate. ATP + L-Glutamate <=> ADP + L-Glutamyl 5-phosphate (R00239, EC 2.7.2.11). Catalysed by glutamate 5-kinase: proB (NCTC12151_02399).
L-Glutamate <=> N-Acetyl-L-glutamate. Acetyl-CoA + L-Glutamate <=> CoA + N-Acetyl-L-glutamate (R00259, EC 2.3.1.1). Catalysed by amino-acid N-acetyltransferase: argA (NCTC12151_00680).
N-Acetyl-L-glutamate <=> N-Acetyl-L-glutamate 5-phosphate. ATP + N-Acetyl-L-glutamate <=> ADP + N-Acetyl-L-glutamate 5-phosphate (R02649, EC 2.7.2.8). Catalysed by acetylglutamate kinase: argB (NCTC12151_00117).
Uroporphyrinogen I <=> Coproporphyrinogen I. Uroporphyrinogen I <=> Coproporphyrinogen I + 4 CO2 (R04972, EC 4.1.1.37). Catalysed by uroporphyrinogen decarboxylase: hemE.
Heme <=> Heme O. Heme + H2O + trans,trans-Farnesyl diphosphate <=> Heme O + Diphosphate (R07411, EC 2.5.1.141). Catalysed by heme o synthase: cyoE (NCTC12151_02995).
3-Phospho-D-glycerate <=> 3-Phospho-D-glyceroyl phosphate. ATP + 3-Phospho-D-glycerate <=> ADP + 3-Phospho-D-glyceroyl phosphate (R01512, EC 2.7.2.3). Catalysed by phosphoglycerate kinase: pgk (NCTC12151_00535).
3-Phospho-D-glycerate <=> 3-Phosphonooxypyruvate. 3-Phospho-D-glycerate + NAD+ <=> 3-Phosphonooxypyruvate + NADH + H+ (R01513, EC 1.1.1.95). Catalysed by D-3-phosphoglycerate dehydrogenase / 2-oxoglutarate reductase: serA_1 (NCTC12151_00546), serA_3 (NCTC12151_00797), serA_4 (NCTC12151_00949).
L-Serine <=> Pyruvate. L-Serine <=> Pyruvate + Ammonia (R00220, EC 4.3.1.17, 4.3.1.19). Catalysed by L-serine dehydratase: sdaA_1 (NCTC12151_00647), sdaA_2 (NCTC12151_01885); threonine dehydratase: ilvA_1 (NCTC12151_02073), psdht (NCTC12151_03450), ilvA_2 (NCTC12151_03605).
L-Serine <=> O-Phospho-L-serine. O-Phospho-L-serine + H2O <=> L-Serine + Orthophosphate (R00582, EC 3.1.3.3). Catalysed by phosphoserine phosphatase: serB (NCTC12151_02718).
O-Phospho-L-serine <=> 3-Phosphonooxypyruvate. O-Phospho-L-serine + 2-Oxoglutarate <=> 3-Phosphonooxypyruvate + L-Glutamate (R04173, EC 2.6.1.52). Catalysed by phosphoserine aminotransferase: serC (NCTC12151_01418).
L-Cystathionine <=> L-Homocysteine. L-Cystathionine + H2O <=> L-Homocysteine + Ammonia + Pyruvate (R01286, EC 4.4.1.13). Catalysed by cysteine-S-conjugate beta-lyase: metC_1 (NCTC12151_00083), metC_2 (NCTC12151_01248); cysteine-S-conjugate beta-lyase: patB (NCTC12151_02014).
L-Homocysteine <=> L-Methionine. 5-Methyltetrahydrofolate + L-Homocysteine <=> Tetrahydrofolate + L-Methionine (R00946, EC 2.1.1.13). Catalysed by 5-methyltetrahydrofolate--homocysteine methyltransferase: metH (NCTC12151_00427).
2-(2'-Methylthio)ethylmalic acid <=> 3-(2'-Methylthio)ethylmalic acid (R08620, EC 4.2.1.170). Catalysed by 3-isopropylmalate/(R)-2-methylmalate dehydratase large subunit: leuC_1, leuC1.
2-Oxo-5-methylthiopentanoic acid <=> Homomethionine. 2-Oxo-5-methylthiopentanoic acid + L-Amino acid <=> Homomethionine + 2-Oxo acid (R08622, EC 2.6.1.-). Catalysed by branched-chain amino acid aminotransferase: ilvE.
L-Homocysteine <=> L-Methionine. 5-Methyltetrahydropteroyltri-L-glutamate + L-Homocysteine <=> Tetrahydropteroyltri-L-glutamate + L-Methionine (R04405, EC 2.1.1.14). Catalysed by 5-methyltetrahydropteroyltriglutamate--homocysteine methyltransferase: metE (NCTC12151_03544).
D-Glycerate <=> 2-Phospho-D-glycerate. D-Glycerate + ATP <=> 2-Phospho-D-glycerate + ADP (R08572, EC 2.7.1.165). Catalysed by glycerate 2-kinase: glxK_1 (NCTC12151_00383), glxK_2 (NCTC12151_02554), glxK_3 (NCTC12151_02738), glxK_4 (NCTC12151_03009).
2-Phospho-D-glycerate <=> Phosphoenolpyruvate. 2-Phospho-D-glycerate <=> Phosphoenolpyruvate + H2O (R00658, EC 4.2.1.11). Catalysed by enolase 1/2/3: eno (NCTC12151_02415).
2-Phospho-D-glycerate <=> 3-Phospho-D-glycerate (R01518, EC 5.4.2.11, 5.4.2.12). Catalysed by 2,3-bisphosphoglycerate-dependent phosphoglycerate mutase: gpmA (NCTC12151_02167); 2,3-bisphosphoglycerate-independent phosphoglycerate mutase: gpmI (NCTC12151_00148); 2,3-bisphosphoglycerate-dependent phosphoglycerate mutase: cobC_2 (NCTC12151_02691).
Ammonia <=> Carbamoyl phosphate. ATP + Ammonia + HCO3- <=> ADP + Carbamoyl phosphate + H2O (R00150, EC 2.7.2.2). Catalysed by carbamate kinase: arcC1 (NCTC12151_01410), arcC2 (NCTC12151_02777).
Ammonia <=> L-Glutamine. L-Glutamine + H2O <=> L-Glutamate + Ammonia (R00256, EC 6.3.5.5). Catalysed by carbamoyl-phosphate synthase large subunit: carB; carbamoyl-phosphate synthase small subunit: carA.
L-Proline <=> (S)-1-Pyrroline-5-carboxylate. L-Proline + NAD+ <=> (S)-1-Pyrroline-5-carboxylate + NADH + H+ (R01248, EC 1.5.1.2). Catalysed by pyrroline-5-carboxylate reductase: proC (NCTC12151_00517).
L-Proline <=> (S)-1-Pyrroline-5-carboxylate. L-Proline + NADP+ <=> (S)-1-Pyrroline-5-carboxylate + NADPH + H+ (R01251, EC 1.5.1.2). Catalysed by pyrroline-5-carboxylate reductase: proC.
ATP + Glycerol <=> ADP + sn-Glycerol 3-phosphate (R00847, EC 2.7.1.30). Catalysed by glycerol kinase: glpK_1 (NCTC12151_00096), glpK_2 (NCTC12151_00256), glpK_4 (NCTC12151_02872).
Links Glycerol and Glycerone. Glycerol + NAD+ <=> Glycerone + NADH + H+ (R01034, EC 1.1.1.6). Catalysed by glycerol dehydrogenase: gldA (NCTC12151_02136).
